KBase model GCF_000325665.1: Folate biosynthesis
Organism: Brachyspira pilosicoli P43/6/78
5 reactions and 2 genes.
The model file names no subsystems; reactions are grouped by the subsystem or pathway that their identifiers have in BiGG, VMH, KEGG or MetaCyc, so a group may be only a fragment of its pathway.

- 3 H2O + 7,8-Dihydroneopterin 3'-triphosphate -> 3 Phosphate + 3 H+ + Dihydroneopterin in the cytosol. 2-Amino-4-hydroxy-6-(erythro-1,2,3-trihydroxypropyl) dihydropteridine triphosphate phosphohydrolase (alkaline optimum) (EC 3.1.3.1), encoded by BPP43_RS10975.
- Dihydroneopterin -> Glycolaldehyde + 6-hydroxymethyl dihydropterin in the cytosol. 2-amino-4-hydroxy-6-(D-erythro-1,2,3-trihydroxypropyl)-7,8-dihydropteridine glycolaldehyde-lyase (EC 4.1.2.25), no gene assigned.
- ABEE + 6-hydroxymethyl dihydropterin -> H2O + Dihydropteroate in the cytosol. 2-amino-4-hydroxy-6-hydroxymethyl-7,8-dihydropteridine:4-aminobenzoate 2-amino-4-hydroxydihydropteridine-6-methenyltransferase (EC 2.5.1.15), no gene assigned.
- ATP + L-Glutamate + Dihydropteroate -> ADP + Phosphate + H+ + Dihydrofolate in the cytosol. 7,8-dihydropteroate:L-glutamate ligase (ADP-forming) (EC 6.3.2.12, 6.3.2.17), encoded by BPP43_RS11300.
- ATP + L-Glutamate + Tetrahydrofolate -> ADP + Phosphate + H+ + THF-L-glutamate in the cytosol. Tetrahydrofolate:L-glutamate gamma-ligase (ADP-forming) (EC 6.3.2.17), encoded by BPP43_RS11300.